AGORA 1.03 Aeromonas veronii B565: Propanoate metabolism
Organism: Aeromonas veronii B565
13 reactions and 25 genes.

1. Acetoacetyl Coenzyme A:Acetate Coa-Transferase (AACOAT), EC 6.2.1.16
   acetoacetate + ATP + CoA -> Acetoacetyl-CoA + AMP + Diphosphate  (cytosol)
   Genes: g.3886.peg.3407 or ((g.3886.peg.1194 or g.3886.peg.2964 or g.3886.peg.493 or g.3886.peg.177 or g.3886.peg.1403 or g.3886.peg.4001) and unknown gene)

2. (S)-Methylmalonyl-CoA hydrolase (MMCOAH)
   H2O + (S)-methylmalonyl-CoA(5-) -> Methylmalonate + CoA + H+  (cytosol)
   Genes: g.3886.peg.1412

3. 3-Oxopropanoate:NADP+ oxidoreductase (decarboxylating, CoA-acetylating) (MMSAD5)
   CoA + 3-oxopropanoate + NADP+ <-> H+ + Malonyl-CoA + NADPH  (cytosol)
   Genes: g.3886.peg.1296 or g.3886.peg.480

4. Malonyl CoA pyruvate carboxytransferase (MALCOAPYRCT)
   Malonyl-CoA + pyruvate <-> Acetyl-CoA + Oxaloacetate  (cytosol)
   Genes: g.3886.peg.3939

5. 2-Methylcitrate Synthase (MCITS), EC 2.3.3.5
   H2O + Oxaloacetate + Propanoyl-CoA -> 2-methylcitrate(3-) + CoA + H+  (cytosol)
   Genes: g.3886.peg.1119 or g.3886.peg.1971

6. 2-methylcitrate dehydratase (MCITD), EC 4.2.1.79
   2-methylcitrate(3-) -> (Z)-but-2-ene-1,2,3-tricarboxylate + H2O  (cytosol)
   Genes: g.3886.peg.1906

7. 2-Methylisocitrate Dehydratase (MICITDr), EC 4.2.1.99
   (Z)-but-2-ene-1,2,3-tricarboxylate + H2O <-> (2S,3R)-3-hydroxybutane-1,2,3-tricarboxylate  (cytosol)
   Genes: g.3886.peg.3544

8. methylisocitrate lyase (MCITL2), EC 4.1.3.30
   (2S,3R)-3-hydroxybutane-1,2,3-tricarboxylate <-> pyruvate + Succinate  (cytosol)
   Genes: g.3886.peg.1811

9. S 2 Methyl 3 oxopropanoyl CoA pyruvate carboxyltransferase (PYRCT)
   (S)-methylmalonyl-CoA(5-) + pyruvate <-> Oxaloacetate + Propanoyl-CoA  (cytosol)
   Genes: g.3886.peg.3939

10. Phosphate acetyltransferase (PTA2), EC 2.3.1.222, 2.3.1.8
   phosphate + Propanoyl-CoA -> CoA + Propanoyl phosphate  (cytosol)
   Genes: g.3886.peg.2923

11. Propionate kinase (PPAKr), EC 2.7.2.15
   ADP + Propanoyl phosphate <-> ATP + propionate  (cytosol)
   Genes: g.3886.peg.2751 or g.3886.peg.3299 or g.3886.peg.684

12. Acetate Coenzyme A Ligase (ADP-Forming) (ACCOAL), EC 6.2.1.13
   ATP + CoA + propionate -> ADP + phosphate + Propanoyl-CoA  (cytosol)
   Genes: unknown gene and g.3886.peg.2015

13. 2-Oxobutanoate formate lyase (OBTFL), EC 2.3.1, 2.3.1.54
   2-Oxobutanoate + CoA -> Formate + Propanoyl-CoA  (cytosol)
   Genes: g.3886.peg.1866 or g.3886.peg.552 or g.3886.peg.104 or g.3886.peg.754

Genes: g.3886.peg.3407, g.3886.peg.1194, g.3886.peg.2964, g.3886.peg.493, g.3886.peg.177, g.3886.peg.1403, g.3886.peg.4001, g.3886.peg.2015, g.3886.peg.3939, g.3886.peg.1906, g.3886.peg.1811, g.3886.peg.1119, g.3886.peg.1971, g.3886.peg.3544, g.3886.peg.1412, g.3886.peg.1296, g.3886.peg.480, g.3886.peg.1866, g.3886.peg.552, g.3886.peg.104, g.3886.peg.754, g.3886.peg.2751, g.3886.peg.3299, g.3886.peg.684, g.3886.peg.2923